Gut microbiome atlas model msp_0399: Reactions with no subsystem (part 1 of 2)
Organism: Faecalibacterium prausnitzii 5 (metagenomic species pangenome msp_0399)
427 reactions.

1. Raffinose:raffinose alpha-D-galactosyltransferase, EC 2.4.1.166
   2 Melitose ⇌ Sucrose + 1F-alpha-D-Galactosylraffinose  (cytosol)

2. Triphosphate phosphohydrolase, EC 3.6.1.25, 3.6.1.1
   Phosphate + PPi → H2O + Triphosphate  (cytosol)

3. ATP:polyphosphate phosphotransferase, EC 2.7.4.1
   ADP + H+ + Triphosphate → ATP + PPi  (cytosol)

4. adenylate kinase (Inorganic triphosphate), EC 2.7.4.3
   AMP + H+ + Triphosphate ⇌ ADP + PPi  (cytosol)

5. Adenosine 3',5'-bisphosphate 3'(2')-phosphohydrolase, EC 3.1.3.7
   H2O + Adenosine 3-5-bisphosphate → Phosphate + AMP + H+  (cytosol)

6. Acetamide amidohydrolase, EC 3.5.1.4
   H2O + Acetamide → NH3 + Acetate  (cytosol)

7. Acyl-CoA:acetate CoA-transferase, EC 2.8.3.8
   Acetate + Acyl-CoA ⇌ Acetyl-CoA + Alkanate  (cytosol)

8. Acetyl-CoA:maltose O-acetyltransferase, EC 2.3.1.79
   Acetyl-CoA + Maltose → CoA + Acetyl-maltose  (cytosol)

9. Acetyl-CoA:chloramphenicol O3-acetyltransferase, EC 2.3.1.28
   Acetyl-CoA + Chloramphenicol → CoA + Chloramphenicol 3-acetate  (cytosol)

10. Acyl-CoA:beta-D-galactoside 6-acetyltransferase, EC 2.3.1.18
   Acetyl-CoA + beta-D-Galactoside → CoA + 6-Acetyl-beta-D-galactoside  (cytosol)

11. Acetyl-CoA:carbon-dioxide ligase (ADP-forming), EC 6.4.1.2
   Acetyl-CoA + Carboxybiotin-carboxyl-carrier protein → Malonyl-CoA + Holo-[carboxylase]  (cytosol)

12. Biomass_Bacteria
   54.613 H2O + 59.98 ATP + 0.001787 NAD + 4.5e-05 NADH + 0.000335 NADPH + 0.000112 NADP + 0.000168 CoA + 0.01128 NH3 + 0.000223 FAD + 0.000223 Pyridoxal phosphate + 0.000223 S-Adenosyl-L-methionine + 0.000279 Acetyl-CoA + 0.2557 L-Glutamate + 0.000223 Heme + 0.003008 Mn2+ + 0.5953 Glycine + 0.003008 Zn2+ + 0.4991 L-Alanine + 0.2091 GTP + 0.3334 L-Lysine + 0.2342 L-Aspartate + 0.000223 GSH + 0.00376 Sulfate + 0.2874 L-Arginine + 0.1298 CTP + 0.2557 L-Glutamine + 0.2097 L-Serine + 0.000223 TPP + 0.003008 Cu2+ + 0.1493 L-Methionine + 0.1401 UTP + 0.004512 Ca2+ + 0.05523 L-Tryptophan + 0.18 L-Phenylalanine + 0.134 L-Tyrosine + 3.1e-05 Malonyl-CoA + 9.8e-05 Succinyl-CoA + 0.08899 L-Cysteine + 0.000223 Tetrahydrofolate + 0.004512 Cl- + 0.4378 L-Leucine + 0.02481 dATP + 0.03327 Putrescine + 0.0921 L-Histidine + 0.000223 5-10-Methylenetetrahydrofolate + 0.2148 L-Proline + 0.2342 L-Asparagine + 0.003008 Co2+ + 0.4119 L-Valine + 0.2465 L-Threonine + 0.000223 10-Formyltetrahydrofolate + 0.000223 Chorismate + 0.000223 Riboflavin + 0.02561 dGTP + 0.007519 Mg + 0.006744 Spermidine + 0.2823 L-Isoleucine + 0.000223 5-Methyltetrahydrofolate + 0.02561 dCTP + 0.02481 TTP + 0.000223 Siroheme + 5.5e-05 Bactoprenyl diphosphate + 0.006767 Fe2+ + 0.006767 fe3 + 0.001345 two linked disacharide tripeptide murein units (uncrosslinked, middle of chain) + 0.000605 two disacharide linked murein units, tripeptide crosslinked tetrapeptide (A2pm->D-ala) (middle of chain) + 0.005381 two linked disacharide tetrapeptide murein units (uncrosslinked, middle of chain) + 0.005448 two disacharide linked murein units, tetrapeptide corsslinked tetrapeptide (A2pm->D-ala) (middle of chain) + 0.000673 three disacharide linked murein units (tetrapeptide crosslinked tetrapeptide (A2pm->D-ala) & tetrapeptide corsslinked tetrapeptide (A2pm->D-ala)) (middle of chain) → 59.81 ADP + 58.8062 Phosphate + 0.7498 PPi + 59.81 H+ + Biomass  (cytosol)

13. D-glucose O-acetyltransferase, EC 2.3.1.79
   Acetyl-CoA + D-Glucose → CoA + 6-Acetyl-D-glucose  (cytosol)

14. Acetyl-CoA:hexanoate-CoA transferase, EC 2.8.3.8
   Acetyl-CoA + Hexanoate ⇌ Acetate + Hexanoyl-CoA  (cytosol)

15. acetyl-CoA:phosphinothricin N-acetyltransferase, EC 2.3.1.183
   Acetyl-CoA + Phosphinothricin ⇌ CoA + N-Acetylphinothricin  (cytosol)

16. D-Mannitol-1-phosphate:NAD+ 5-oxidoreductase, EC 1.1.1.17
   NAD + D-mannitol-1-phosphate ⇌ NADH + H+ + D-fructose-6-phosphate  (cytosol)

17. Pyrophosphate:D-fructose-6-phosphate 1-phosphotransferase, EC 2.7.1.90
   PPi + D-fructose-6-phosphate → Phosphate + H+ + D-fructose-1,6-bisphosphate  (cytosol)

18. CTP:D-fructose-6-phosphate 1-phosphotransferase, EC 2.7.1.11
   CTP + D-fructose-6-phosphate → CDP + D-fructose-1,6-bisphosphate  (cytosol)

19. CTP:pyruvate O2-phosphotransferase, EC 2.7.1.40
   Phosphoenolpyruvate + CDP → Pyruvate + CTP  (cytosol)

20. Cystathionine L-homocysteine-lyase (deaminating), EC 4.4.1.8
   H2O + Cystathionine ⇌ NH3 + Pyruvate + Homocysteine  (cytosol)

21. 2-Acetolactate pyruvate-lyase (carboxylating), EC 2.2.1.6
   TPP + ALCTT ⇌ Pyruvate + 2-Hydroxyethyl-ThPP  (cytosol)

22. rxn05938, EC 1.2.7.1
   CoA + Pyruvate + Oxidizedferredoxin → CO2 + Acetyl-CoA + H+ + Reducedferredoxin  (cytosol)

23. L-Glutamate:ferredoxin oxidoreductase (transaminating), EC 1.4.7.1
   2 L-Glutamate + Oxidizedferredoxin ⇌ 2-Oxoglutarate + L-Glutamine + 2 H+ + Reducedferredoxin  (cytosol)

24. 4-Hydroxy-L-glutamate:2-oxoglutarate aminotransferase, EC 2.6.1.23, 2.6.1.1
   2-Oxoglutarate + 4-Hydroxy-L-glutamate ⇌ L-Glutamate + 4-Hydroxy-2-oxoglutarate  (cytosol)

25. 10-Formyltetrahydrofolate:L-glutamate ligase (ADP-forming), EC 6.3.2.12, 6.3.2.17
   ATP + L-Glutamate + 10-Formyltetrahydrofolate → ADP + Phosphate + H+ + 10-Formyl-THF-L-glutamate  (cytosol)

26. 10-Formyltetrahydrofolyl L-glutamate:L-glutamate gamma-ligase, EC 6.3.2.17
   ATP + L-Glutamate + 10-Formyl-THF-L-glutamate → ADP + Phosphate + H+ + 10-Formyl-THF-polyglutamate  (cytosol)

27. Oxalosuccinate:NADP+ oxidoreductase (decarboxylating), EC 1.1.1.42
   NADPH + CO2 + 2-Oxoglutarate → NADP + 2 H+ + Oxalosuccinate  (cytosol)

28. rxn11732, EC 1.1.1.95
   NADH + 2-Oxoglutarate + H+ → NAD + 2-Hydroxyglutarate  (cytosol)

29. Ferredoxin:NADP+ oxidoreductase, EC 1.18.1.2
   NADP + H+ + Reducedferredoxin ⇌ NADPH + Oxidizedferredoxin  (cytosol)

30. Reduced ferredoxin:H+ oxidoreductase, EC 1.12.7.2
   2 Oxidizedferredoxin + H2 → 2 H+ + 2 Reducedferredoxin  (cytosol)

31. 2-oxobutanoate:ferredoxin 2-oxidoreductase (CoA-propionylating), EC 1.2.7.1, 1.2.7.2
   CoA + 2-Oxobutyrate + Oxidizedferredoxin ⇌ CO2 + H+ + Propionyl-CoA + Reducedferredoxin  (cytosol)

32. Phosphoenolpyruvate:protein-L-histidine N-pros-phosphotransferase, EC 2.7.3.9
   Pyruvate + H+ + Protein N-pros-phosphohistidine → Phosphoenolpyruvate + Protein histidine  (cytosol)

33. UTP:pyruvate O2-phosphotransferase, EC 2.7.1.40
   UDP + Phosphoenolpyruvate → Pyruvate + UTP  (cytosol)

34. PDH2, EC 1.2.7.1
   CoA + Pyruvate + FMN + H+ → CO2 + Acetyl-CoA + FMNH2  (cytosol)

35. TMDSf, EC 2.1.1.45
   5-10-Methylenetetrahydrofolate + dUMP + FMNH2 ⇌ FMN + Tetrahydrofolate + dTMP  (cytosol)

36. rxn90004, EC 2.7.1.40
   Pyruvate + dCTP ⇌ Phosphoenolpyruvate + dCDP  (cytosol)

37. ITP:pyruvate O2-phosphotransferase, EC 2.7.1.40
   Phosphoenolpyruvate + IDP → Pyruvate + ITP  (cytosol)

38. rxn90005, EC 2.7.1.40
   Pyruvate + TTP ⇌ Phosphoenolpyruvate + dTDP  (cytosol)

39. ITP:D-fructose-6-phosphate 1-phosphotransferase, EC 2.7.1.11
   ITP + D-fructose-6-phosphate → IDP + D-fructose-1,6-bisphosphate  (cytosol)

40. adentylate kinase (ITP), EC 2.7.4.3
   AMP + ITP ⇌ ADP + IDP  (cytosol)

41. ITP:Sedoheptulose 7-phosphate 1-phosphotransferase, EC 2.7.1.11
   ITP + Sedoheptulose7-phosphate → IDP + Sedoheptulose 1,7-bisphosphate  (cytosol)

42. UTP:D-fructose-6-phosphate 1-phosphotransferase, EC 2.7.1.11
   UTP + D-fructose-6-phosphate → UDP + D-fructose-1,6-bisphosphate  (cytosol)

43. UTP:Sedoheptulose 7-phosphate 1-phosphotransferase, EC 2.7.1.11
   UTP + Sedoheptulose7-phosphate → UDP + Sedoheptulose 1,7-bisphosphate  (cytosol)

44. UDP-N-acetylglucosamine diphosphorylase, EC 2.7.7.23
   UTP + N-Acetyl-D-glucosamine1-phosphate ⇌ PPi + UDP-N-acetyl-D-galactosamine  (cytosol)

45. UDP-N-acetyl-D-galactosamine pyrophosphohydrolase (periplasm), EC 3.6.1.45
   H2O + UDP-N-acetyl-D-galactosamine → UMP + N-Acetyl-D-galactosamine 1-phosphate  (cytosol)

46. UDPMurAc(oyl-L-Ala-D-gamma-Glu-L-Lys-D-Ala-D-Ala):undecaprenyl-, EC 2.7.8.13
   Undecaprenylphosphate + UDP-N-acetylmuramoyl-L-alanyl-D-glutamyl-L-lysyl-D-alanyl-D-alanine ⇌ UMP + N-acetylmuramoyl-L-alanyl-D-glutamyl-L-lysyl-D-alanyl-D-alanine-diphosphoundecaprenol  (cytosol)

47. UDP-N-acetylglucosamine-N-acetylmuramyl-(pentapeptide)pyrophosphoryl-undecaprenol N-acetylglucosamine transferase, EC 2.4.1.227
   UDP-N-acetylglucosamine + N-acetylmuramoyl-L-alanyl-D-glutamyl-L-lysyl-D-alanyl-D-alanine-diphosphoundecaprenol ⇌ UDP + Undecaprenyl-diphospho-N-acetylmuramoyl-(N-acetylglucosamine)-L-alanyl-D-glutamyl-L-lysyl-D-alanyl-D-alanine  (cytosol)

48. Undecaprenyl-diphospho-N-acetylmuramoyl-(N-acetylglucosamine)-, EC 6.3.1.2
   ATP + NH3 + Undecaprenyl-diphospho-N-acetylmuramoyl-(N-acetylglucosamine)-L-alanyl-D-glutamyl-L-lysyl-D-alanyl-D-alanine → ADP + Phosphate + H+ + Undecaprenyl-diphospho-N-acetylmuramoyl-(N-acetylglucosamine)-L-alanyl-D-glutaminyl-L-lysyl-D-alanyl-D-alanine  (cytosol)

49. N-acetyl-D-galactosamine 1-phosphatase (periplasm), EC 3.1.3.10
   H2O + N-Acetyl-D-galactosamine 1-phosphate → Phosphate + H+ + N-Acetyl-D-chondrosamine  (cytosol)

50. mevalonate kinase (utp), EC 2.7.1.36
   UTP + Mevalonic acid → UDP + 5-phosphomevalonate  (cytosol)

51. (S)-2-Aceto-2-hydroxybutanoate pyruvate-lyase (carboxylating), EC 2.2.1.6
   2-Oxobutyrate + 2-Hydroxyethyl-ThPP → TPP + 2-Aceto-2-hydroxybutanoate  (cytosol)

52. D-xylulose-5-phosphate:thiamin diphosphate, EC 2.2.1.1, 2.2.1.3
   TPP + D-Xylulose5-phosphate ⇌ Glyceraldehyde3-phosphate + 2-(1,2-Dihydroxyethyl)-TPP  (cytosol)

53. D-Sedoheptulose-7-phosphate:thiamin diphosphate, EC 2.2.1.1
   TPP + Sedoheptulose7-phosphate ⇌ ribose-5-phosphate + 2-(1,2-Dihydroxyethyl)-TPP  (cytosol)

54. CTP:Sedoheptulose 7-phosphate 1-phosphotransferase, EC 2.7.1.11
   CTP + Sedoheptulose7-phosphate → CDP + Sedoheptulose 1,7-bisphosphate  (cytosol)

55. CDP-diacylglycerol synthetase (n-C12:0), EC 2.7.7.41
   CTP + 1,2-didodecanoyl-sn-glycerol 3-phosphate ⇌ PPi + CDP-1,2-didodecanoylglycerol  (cytosol)

56. Phosphatidylglycerol synthase (n-C12:0), EC 2.7.8.5
   Glycerol-3-phosphate + CDP-1,2-didodecanoylglycerol ⇌ CMP + Phosphatidylglycerophosphate didodecanoyl  (cytosol)

57. phosphatidylglycerol phosphate phosphatase (n-C14:0), EC 3.1.3.27
   H2O + Phosphatidylglycerophosphate didodecanoyl → Phosphate + H+ + Phosphatidylglycerol didodecanoyl  (cytosol)

58. CDP-diacylglycerol synthetase (n-C14:0), EC 2.7.7.41
   CTP + 1,2-ditetradecanoyl-sn-glycerol 3-phosphate ⇌ PPi + CDP-1,2-ditetradecanoylglycerol  (cytosol)

59. Phosphatidylglycerol synthase (n-C14:0), EC 2.7.8.5
   Glycerol-3-phosphate + CDP-1,2-ditetradecanoylglycerol ⇌ CMP + Phosphatidylglycerophosphate ditetradecanoyl  (cytosol)

60. phosphatidylglycerol phosphate phosphatase (n-C14:0), EC 3.1.3.27
   H2O + Phosphatidylglycerophosphate ditetradecanoyl → Phosphate + H+ + Phosphatidylglycerol ditetradecanoyl  (cytosol)

61. CDP-diacylglycerol synthetase (n-C14:1), EC 2.7.7.41
   CTP + 1,2-ditetradec-7-enoyl-sn-glycerol 3-phosphate ⇌ PPi + CDP-1,2-ditetradec-7-enoylglycerol  (cytosol)

62. Phosphatidylglycerol synthase (n-C14:1), EC 2.7.8.5
   Glycerol-3-phosphate + CDP-1,2-ditetradec-7-enoylglycerol ⇌ CMP + Phosphatidylglycerophosphate ditetradec-7-enoyl  (cytosol)

63. phosphatidylglycerol phosphate phosphatase (n-C14:1), EC 3.1.3.27
   H2O + Phosphatidylglycerophosphate ditetradec-7-enoyl → Phosphate + H+ + Phosphatidylglycerol ditetradec-7-enoyl  (cytosol)

64. CDP-diacylglycerol synthetase (n-C16:0), EC 2.7.7.41
   CTP + 1,2-dihexadecanoyl-sn-glycerol 3-phosphate ⇌ PPi + CDP-1,2-dihexadecanoylglycerol  (cytosol)

65. Phosphatidylglycerol synthase (n-C16:0), EC 2.7.8.5
   Glycerol-3-phosphate + CDP-1,2-dihexadecanoylglycerol → CMP + Phosphatidylglycerophosphate dihexadecanoyl  (cytosol)

66. phosphatidylglycerol phosphate phosphatase (n-C16:0), EC 3.1.3.27
   H2O + Phosphatidylglycerophosphate dihexadecanoyl → Phosphate + H+ + Phosphatidylglycerol dihexadecanoyl  (cytosol)

67. CDP-diacylglycerol synthetase (n-C16:1), EC 2.7.7.41
   CTP + 1,2-dihexadec-9-enoyl-sn-glycerol 3-phosphate ⇌ PPi + CDP-1,2-dihexadec-9-enoylglycerol  (cytosol)

68. Phosphatidylglycerol synthase (n-C16:1), EC 2.7.8.5
   Glycerol-3-phosphate + CDP-1,2-dihexadec-9-enoylglycerol ⇌ CMP + Phosphatidylglycerophosphate dihexadec-9-enoyl  (cytosol)

69. phosphatidylglycerol phosphate phosphatase (n-C16:1), EC 3.1.3.27
   H2O + Phosphatidylglycerophosphate dihexadec-9-enoyl → Phosphate + H+ + Phosphatidylglycerol dihexadec-9-enoyl  (cytosol)

70. CDP-diacylglycerol synthetase (n-C18:0), EC 2.7.7.41
   CTP + 1,2-dioctadecanoyl-sn-glycerol 3-phosphate ⇌ PPi + CDP-1,2-dioctadecanoylglycerol  (cytosol)

71. Phosphatidylglycerol synthase (n-C18:0), EC 2.7.8.5
   Glycerol-3-phosphate + CDP-1,2-dioctadecanoylglycerol ⇌ CMP + Phosphatidylglycerophosphate dioctadecanoyl  (cytosol)

72. phosphatidylglycerol phosphate phosphatase (n-C18:0), EC 3.1.3.27
   H2O + Phosphatidylglycerophosphate dioctadecanoyl → Phosphate + H+ + Phosphatidylglycerol dioctadecanoyl  (cytosol)

73. CDP-diacylglycerol synthetase (n-C18:1), EC 2.7.7.41
   CTP + 1,2-dioctadec-11-enoyl-sn-glycerol 3-phosphate ⇌ PPi + CDP-1,2-dioctadec-11-enoylglycerol  (cytosol)

74. Phosphatidylglycerol synthase (n-C18:1), EC 2.7.8.5
   Glycerol-3-phosphate + CDP-1,2-dioctadec-11-enoylglycerol ⇌ CMP + Phosphatidylglycerophosphate dioctadec-11-enoyl  (cytosol)

75. phosphatidylglycerol phosphate phosphatase (n-C18:1), EC 3.1.3.27
   H2O + Phosphatidylglycerophosphate dioctadec-11-enoyl → Phosphate + H+ + Phosphatidylglycerol dioctadec-11-enoyl  (cytosol)

76. ribonucleoside-triphosphate reductase (CTP) (flavodoxin)
   CTP + flavodoxin (reduced) ⇌ H2O + dCTP + flavodoxin (oxidized)  (cytosol)

77. flavodoxin reductase (NADPH), EC 1.18.1.2
   NADPH + H+ + flavodoxin (oxidized) ⇌ NADP + flavodoxin (reduced)  (cytosol)

78. ribonucleoside-triphosphate reductase (ATP) (flavodoxin)
   ATP + flavodoxin (reduced) ⇌ H2O + dATP + flavodoxin (oxidized)  (cytosol)

79. rxn90003, EC 2.7.2.3
   H+ + dATP + 3-Phosphoglycerate ⇌ dADP + 1,3-Bisphospho-D-glycerate  (cytosol)

80. 3-Phospho-D-glyceroyl phosphate phosphohydrolase, EC 3.6.1.7
   H2O + 1,3-Bisphospho-D-glycerate → Phosphate + 2 H+ + 3-Phosphoglycerate  (cytosol)

81. rxn90002, EC 2.7.2.3
   H+ + 3-Phosphoglycerate + dGTP ⇌ 1,3-Bisphospho-D-glycerate + dGDP  (cytosol)

82. phosphopantothenate-cysteine ligase, EC 6.3.2.5
   CTP + L-Cysteine + 4-phosphopantothenate → Phosphate + H+ + CDP + (R)-4'-Phosphopantothenoyl-L-cysteine  (cytosol)

83. isoheptadecanoyl-phosphatidate cytidylyltransferase, EC 2.7.7.41
   CTP + 1,2-diisoheptadecanoyl-sn-glycerol 3-phosphate ⇌ PPi + CDP-1,2-diisoheptadecanoylglycerol  (cytosol)

84. isoheptadecanoyl-CDPdiacylglycerol:sn-glycerol-3-phosphate 3-phosphatidyltransferase, EC 2.7.8.5
   Glycerol-3-phosphate + CDP-1,2-diisoheptadecanoylglycerol → CMP + Diisoheptadecanoylphosphatidylglycerophosphate  (cytosol)

85. isoheptadecanoyl-Phosphatidylglycerophosphate phosphohydrolase, EC 3.1.3.27
   H2O + Diisoheptadecanoylphosphatidylglycerophosphate → Phosphate + H+ + Diisoheptadecanoylphosphatidylglycerol  (cytosol)

86. anteisoheptadecanoyl-phosphatidate cytidylyltransferase, EC 2.7.7.41
   CTP + 1,2-dianteisoheptadecanoyl-sn-glycerol 3-phosphate ⇌ PPi + CDP-1,2-dianteisoheptadecanoylglycerol  (cytosol)

87. anteisoheptadecanoyl-CDPdiacylglycerol:sn-glycerol-3-phosphate 3-phosphatidyltransferase, EC 2.7.8.5
   Glycerol-3-phosphate + CDP-1,2-dianteisoheptadecanoylglycerol → CMP + Dianteisoheptadecanoylphosphatidylglycerophosphate  (cytosol)

88. anteisoheptadecanoyl-Phosphatidylglycerophosphate phosphohydrolase, EC 3.1.3.27
   H2O + Dianteisoheptadecanoylphosphatidylglycerophosphate → Phosphate + H+ + Dianteisoheptadecanoylphosphatidylglycerol  (cytosol)

89. isotetradecanoyl-phosphatidate cytidylyltransferase, EC 2.7.7.41
   CTP + 1,2-diisotetradecanoyl-sn-glycerol 3-phosphate ⇌ PPi + CDP-1,2-diisotetradecanoylglycerol  (cytosol)

90. isotetradecanoyl-CDPdiacylglycerol:sn-glycerol-3-phosphate 3-phosphatidyltransferase, EC 2.7.8.5
   Glycerol-3-phosphate + CDP-1,2-diisotetradecanoylglycerol → CMP + Diisotetradecanoylphosphatidylglycerophosphate  (cytosol)

91. isotetradecanoyl-Phosphatidylglycerophosphate phosphohydrolase, EC 3.1.3.27
   H2O + Diisotetradecanoylphosphatidylglycerophosphate → Phosphate + H+ + Diisotetradecanoylphosphatidylglycerol  (cytosol)

92. isopentadecanoyl-phosphatidate cytidylyltransferase, EC 2.7.7.41
   CTP + 1,2-diisopentadecanoyl-sn-glycerol 3-phosphate ⇌ PPi + CDP-1,2-diisopentadecanoylglycerol  (cytosol)

93. isopentadecanoyl-CDPdiacylglycerol:sn-glycerol-3-phosphate 3-phosphatidyltransferase, EC 2.7.8.5
   Glycerol-3-phosphate + CDP-1,2-diisopentadecanoylglycerol → CMP + Diisopentadecanoylphosphatidylglycerophosphate  (cytosol)

94. isopentadecanoyl-Phosphatidylglycerophosphate phosphohydrolase, EC 3.1.3.27
   H2O + Diisopentadecanoylphosphatidylglycerophosphate → Phosphate + H+ + Diisopentadecanoylphosphatidylglycerol  (cytosol)

95. anteisopentadecanoyl-phosphatidate cytidylyltransferase, EC 2.7.7.41
   CTP + 1,2-dianteisopentadecanoyl-sn-glycerol 3-phosphate ⇌ PPi + CDP-1,2-dianteisopentadecanoylglycerol  (cytosol)

96. anteisopentadecanoyl-CDPdiacylglycerol:sn-glycerol-3-phosphate 3-phosphatidyltransferase, EC 2.7.8.5
   Glycerol-3-phosphate + CDP-1,2-dianteisopentadecanoylglycerol → CMP + Dianteisopentadecanoylphosphatidylglycerophosphate  (cytosol)

97. anteisopentadecanoyl-Phosphatidylglycerophosphate phosphohydrolase, EC 3.1.3.27
   H2O + Dianteisopentadecanoylphosphatidylglycerophosphate → Phosphate + H+ + Dianteisopentadecanoylphosphatidylglycerol  (cytosol)

98. isohexadecanoyl-phosphatidate cytidylyltransferase, EC 2.7.7.41
   CTP + 1,2-diisohexadecanoyl-sn-glycerol 3-phosphate ⇌ PPi + CDP-1,2-diisohexadecanoylglycerol  (cytosol)

99. isohexadecanoyl-CDPdiacylglycerol:sn-glycerol-3-phosphate 3-phosphatidyltransferase, EC 2.7.8.5
   Glycerol-3-phosphate + CDP-1,2-diisohexadecanoylglycerol → CMP + Diisohexadecanoylphosphatidylglycerophosphate  (cytosol)

100. isohexadecanoyl-Phosphatidylglycerophosphate phosphohydrolase, EC 3.1.3.27
   H2O + Diisohexadecanoylphosphatidylglycerophosphate → Phosphate + H+ + Diisohexadecanoylphosphatidylglycerol  (cytosol)

101. D-Glucose-6-phosphate ketol-isomerase, EC 5.3.1.9
   D-glucose-6-phosphate ⇌ D-fructose-6-phosphate  (cytosol)

102. ATP:D-fructose 6-phosphotransferase, EC 2.7.1.1, 2.7.1.4
   ATP + D-Fructose → ADP + D-fructose-6-phosphate  (cytosol)

103. trans-1,2-dihydrobenzene-1,2-diol:NADP+ oxidoreductase, EC 1.3.1.20
   NADP + trans-1,2-Dihydrobenzene-1,2-diol → NADPH + H+ + Catechol  (cytosol)

104. Glycerophosphodiester glycerophosphohydrolase, EC 3.1.4.46
   H2O + Glycerophosphodiester → Alcohol + Glycerol-3-phosphate  (cytosol)

105. G3POA_BS, EC 2.3.1.15
   Glycerol-3-phosphate + 0.1 Palmitoyl-CoA + 0.03 strcoa + 0.03 Myristoyl-CoA + 0.07 fa11coa + 0.17 fa12coa + 0.01 fa1coa + 0.2 fa3coa + 0.34 fa4coa + 0.05 fa6coa ⇌ CoA + 0.01 1ag3p_BS  (cytosol)

106. glycerol-3-phosphate O-acyltransferase, EC 2.3.1.15
   Glycerol-3-phosphate + 0.1 Palmitoyl-CoA + 0.03 strcoa + 0.03 Myristoyl-CoA + 0.07 Iso-C17:0 CoA + 0.17 Anteiso-C17:0 CoA + 0.01 Iso-C14:0 CoA + 0.2 Iso-C15:0 CoA + 0.34 Anteiso-C15:0 CoA + 0.05 Iso-C16:0 CoA ⇌ CoA + 0.01 1ag3p_BS  (cytosol)

107. glycerol-3-phosphate acyltransferase (C12:0), EC 2.3.1.15
   Glycerol-3-phosphate + Dodecanoyl-ACP → ACP + 1-dodecanoyl-sn-glycerol 3-phosphate  (cytosol)

108. tetradecanoyl-ACP:[acyl-carrier-protein] transferase, EC 2.3.1.1
   CoA + Myristoyl-ACP ⇌ Myristoyl-CoA + ACP  (cytosol)

109. myristoyl-glycerol-3-phosphate O-acyltransferase, EC 2.3.1.15
   Glycerol-3-phosphate + Myristoyl-CoA → CoA + 1-tetradecanoyl-sn-glycerol 3-phosphate  (cytosol)

110. 1-tetradecanoyl-sn-glycerol 3-phosphate O-acyltransferase (n-C14:0), EC 2.3.1.51
   Myristoyl-ACP + 1-tetradecanoyl-sn-glycerol 3-phosphate → ACP + 1,2-ditetradecanoyl-sn-glycerol 3-phosphate  (cytosol)

111. 1-tetradec-7-enoyl-sn-glycerol 3-phosphate O-acyltransferase (n-C14:1), EC 2.3.1.51
   Tetradecenoyl-ACP + 1-tetradec-7-enoyl-sn-glycerol 3-phosphate ⇌ ACP + 1,2-ditetradec-7-enoyl-sn-glycerol 3-phosphate  (cytosol)

112. 1-octadec-7-enoyl-sn-glycerol 3-phosphate O-acyltransferase (n-C18:1), EC 2.3.1.51
   Octadecenoyl-ACP + 1-octadec-11-enoyl-sn-glycerol 3-phosphate ⇌ ACP + 1,2-dioctadec-11-enoyl-sn-glycerol 3-phosphate  (cytosol)

113. glycerol-3-phosphate acyltransferase (C14:1), EC 2.3.1.15
   Glycerol-3-phosphate + Tetradecenoyl-ACP ⇌ ACP + 1-tetradec-7-enoyl-sn-glycerol 3-phosphate  (cytosol)

114. glycerol-3-phosphate acyltransferase (C18:1), EC 2.3.1.15
   Glycerol-3-phosphate + Octadecenoyl-ACP ⇌ ACP + 1-octadec-11-enoyl-sn-glycerol 3-phosphate  (cytosol)

115. Lysophospholipase L1 (2-acylglycerophosphotidate, n-C18:1) (periplasm), EC 3.1.1.5
   H2O + 1-octadec-11-enoyl-sn-glycerol 3-phosphate → H+ + Glycerol-3-phosphate + octadecenoate  (cytosol)

116. glycerol-3-phosphate acyltransferase (C14:0), EC 2.3.1.15
   Glycerol-3-phosphate + Myristoyl-ACP → ACP + 1-tetradecanoyl-sn-glycerol 3-phosphate  (cytosol)

117. Lysophospholipase L1 (2-acylglycerophosphotidate, n-C14:0) (periplasm), EC 3.1.1.5
   H2O + 1-tetradecanoyl-sn-glycerol 3-phosphate → H+ + Glycerol-3-phosphate + Myristic acid  (cytosol)

118. glycerol-3-phosphate acyltransferase (C16:0), EC 2.3.1.15
   Glycerol-3-phosphate + Palmitoyl-ACP → ACP + 1-hexadecanoyl-sn-glycerol 3-phosphate  (cytosol)

119. 1-hexadecanoyl-sn-glycerol 3-phosphate O-acyltransferase (n-C16:0), EC 2.3.1.51
   Palmitoyl-ACP + 1-hexadecanoyl-sn-glycerol 3-phosphate → ACP + 1,2-dihexadecanoyl-sn-glycerol 3-phosphate  (cytosol)

120. Phosphatidate phosphatase (n-C16:0), EC 3.1.3.4
   H2O + 1,2-dihexadecanoyl-sn-glycerol 3-phosphate → Phosphate + H+ + 1,2-Diacyl-sn-glycerol dihexadecanoyl  (cytosol)

121. diacylglycerol kinase (n-C16:0), EC 2.7.1.107
   ATP + 1,2-Diacyl-sn-glycerol dihexadecanoyl → ADP + 1,2-dihexadecanoyl-sn-glycerol 3-phosphate  (cytosol)

122. Lysophospholipase L1 (2-acylglycerophosphotidate, n-C16:0) (periplasm), EC 3.1.1.5
   H2O + 1-hexadecanoyl-sn-glycerol 3-phosphate → H+ + Glycerol-3-phosphate + Palmitate  (cytosol)

123. glycerol-3-phosphate acyltransferase (C16:1), EC 2.3.1.15
   Glycerol-3-phosphate + Hexadecenoyl-ACP → ACP + 1-hexadec-9-enoyl-sn-glycerol 3-phosphate  (cytosol)

124. 1-hexadec-7-enoyl-sn-glycerol 3-phosphate O-acyltransferase (n-C16:1), EC 2.3.1.51
   Hexadecenoyl-ACP + 1-hexadec-9-enoyl-sn-glycerol 3-phosphate → ACP + 1,2-dihexadec-9-enoyl-sn-glycerol 3-phosphate  (cytosol)

125. Phosphatidate phosphatase (n-C16:1), EC 3.1.3.4
   H2O + 1,2-dihexadec-9-enoyl-sn-glycerol 3-phosphate → Phosphate + H+ + 1,2-Diacyl-sn-glycerol dihexadec-9-enoyl  (cytosol)

126. diacylglycerol kinase (n-C16:1), EC 2.7.1.107
   ATP + 1,2-Diacyl-sn-glycerol dihexadec-9-enoyl → ADP + 1,2-dihexadec-9-enoyl-sn-glycerol 3-phosphate  (cytosol)

127. Lysophospholipase L1 (2-acylglycerophosphotidate, n-C16:1) (periplasm), EC 3.1.1.5
   H2O + 1-hexadec-9-enoyl-sn-glycerol 3-phosphate → H+ + Glycerol-3-phosphate + hexadecenoate  (cytosol)

128. glycerol-3-phosphate acyltransferase (C18:0), EC 2.3.1.15
   Glycerol-3-phosphate + Octadecanoyl-ACP → ACP + 1-octadecanoyl-sn-glycerol 3-phosphate  (cytosol)

129. 1-octadecanoyl-sn-glycerol 3-phosphate O-acyltransferase (n-C18:0), EC 2.3.1.51
   Octadecanoyl-ACP + 1-octadecanoyl-sn-glycerol 3-phosphate → ACP + 1,2-dioctadecanoyl-sn-glycerol 3-phosphate  (cytosol)

130. Phosphatidate phosphatase (n-C18:0), EC 3.1.3.4
   H2O + 1,2-dioctadecanoyl-sn-glycerol 3-phosphate → Phosphate + H+ + 1,2-Diacyl-sn-glycerol dioctadecanoyl  (cytosol)

131. diacylglycerol kinase (n-C18:0), EC 2.7.1.107
   ATP + 1,2-Diacyl-sn-glycerol dioctadecanoyl → ADP + 1,2-dioctadecanoyl-sn-glycerol 3-phosphate  (cytosol)

132. Lysophospholipase L1 (2-acylglycerophosphotidate, n-C18:0) (periplasm), EC 3.1.1.5
   H2O + 1-octadecanoyl-sn-glycerol 3-phosphate → H+ + Glycerol-3-phosphate + ocdca  (cytosol)

133. palmitoyl-glycerol-3-phosphate O-acyltransferase, EC 2.3.1.15
   Glycerol-3-phosphate + Palmitoyl-CoA → CoA + 1-hexadecanoyl-sn-glycerol 3-phosphate  (cytosol)

134. palmitoyl-1-acylglycerol-3-phosphate O-acyltransferase, EC 2.3.1.51
   Palmitoyl-CoA + 1-hexadecanoyl-sn-glycerol 3-phosphate → CoA + 1,2-dihexadecanoyl-sn-glycerol 3-phosphate  (cytosol)

135. isoheptadecanoyl-glycerol-3-phosphate O-acyltransferase, EC 2.3.1.15
   Glycerol-3-phosphate + fa11coa → CoA + 1-isoheptadecanoyl-sn-glycerol 3-phosphate  (cytosol)

136. isoheptadecanoyl-1-acylglycerol-3-phosphate O-acyltransferase, EC 2.3.1.51
   fa11coa + 1-isoheptadecanoyl-sn-glycerol 3-phosphate → CoA + 1,2-diisoheptadecanoyl-sn-glycerol 3-phosphate  (cytosol)

137. isoheptadecanoyl-phosphatidic acid phosphatase, EC 3.1.3.4
   H2O + 1,2-diisoheptadecanoyl-sn-glycerol 3-phosphate → Phosphate + H+ + 1,2-Diisoheptadecanoyl-sn-glycerol  (cytosol)

138. isoheptadecanoyl-Diacylglycerol kinase, EC 2.7.1.107
   ATP + 1,2-Diisoheptadecanoyl-sn-glycerol → ADP + 1,2-diisoheptadecanoyl-sn-glycerol 3-phosphate  (cytosol)

139. anteisoheptadecanoyl-glycerol-3-phosphate O-acyltransferase, EC 2.3.1.15
   Glycerol-3-phosphate + fa12coa → CoA + 1-anteisoheptadecanoyl-sn-glycerol 3-phosphate  (cytosol)

140. anteisoheptadecanoyl-1-acylglycerol-3-phosphate O-acyltransferase, EC 2.3.1.51
   fa12coa + 1-anteisoheptadecanoyl-sn-glycerol 3-phosphate → CoA + 1,2-dianteisoheptadecanoyl-sn-glycerol 3-phosphate  (cytosol)

141. anteisoheptadecanoyl-phosphatidic acid phosphatase, EC 3.1.3.4
   H2O + 1,2-dianteisoheptadecanoyl-sn-glycerol 3-phosphate → Phosphate + H+ + 1,2-Dianteisoheptadecanoyl-sn-glycerol  (cytosol)

142. anteisoheptadecanoyl-Diacylglycerol kinase, EC 2.7.1.107
   ATP + 1,2-Dianteisoheptadecanoyl-sn-glycerol → ADP + 1,2-dianteisoheptadecanoyl-sn-glycerol 3-phosphate  (cytosol)

143. isotetradecanoyl-glycerol-3-phosphate O-acyltransferase, EC 2.3.1.15
   Glycerol-3-phosphate + fa1coa → CoA + 1-isotetradecanoyl-sn-glycerol 3-phosphate  (cytosol)

144. isotetradecanoyl-1-acylglycerol-3-phosphate O-acyltransferase, EC 2.3.1.51
   fa1coa + 1-isotetradecanoyl-sn-glycerol 3-phosphate → CoA + 1,2-diisotetradecanoyl-sn-glycerol 3-phosphate  (cytosol)

145. isotetradecanoyl-phosphatidic acid phosphatase, EC 3.1.3.4
   H2O + 1,2-diisotetradecanoyl-sn-glycerol 3-phosphate → Phosphate + H+ + 1,2-Diisotetradecanoyl-sn-glycerol  (cytosol)

146. isotetradecanoyl-Diacylglycerol kinase, EC 2.7.1.107
   ATP + 1,2-Diisotetradecanoyl-sn-glycerol → ADP + 1,2-diisotetradecanoyl-sn-glycerol 3-phosphate  (cytosol)

147. isopentadecanoyl-glycerol-3-phosphate O-acyltransferase, EC 2.3.1.15
   Glycerol-3-phosphate + fa3coa → CoA + 1-isopentadecanoyl-sn-glycerol 3-phosphate  (cytosol)

148. isopentadecanoyl-1-acylglycerol-3-phosphate O-acyltransferase, EC 2.3.1.51
   fa3coa + 1-isopentadecanoyl-sn-glycerol 3-phosphate → CoA + 1,2-diisopentadecanoyl-sn-glycerol 3-phosphate  (cytosol)

149. isopentadecanoyl-phosphatidic acid phosphatase, EC 3.1.3.4
   H2O + 1,2-diisopentadecanoyl-sn-glycerol 3-phosphate → Phosphate + H+ + 1,2-Diisopentadecanoyl-sn-glycerol  (cytosol)

150. isopentadecanoyl-Diacylglycerol kinase, EC 2.7.1.107
   ATP + 1,2-Diisopentadecanoyl-sn-glycerol → ADP + 1,2-diisopentadecanoyl-sn-glycerol 3-phosphate  (cytosol)

151. anteisopentadecanoyl-glycerol-3-phosphate O-acyltransferase, EC 2.3.1.15
   Glycerol-3-phosphate + fa4coa → CoA + 1-anteisopentadecanoyl-sn-glycerol 3-phosphate  (cytosol)

152. anteisopentadecanoyl-1-acylglycerol-3-phosphate O-acyltransferase, EC 2.3.1.51
   fa4coa + 1-anteisopentadecanoyl-sn-glycerol 3-phosphate → CoA + 1,2-dianteisopentadecanoyl-sn-glycerol 3-phosphate  (cytosol)

153. anteisopentadecanoyl-phosphatidic acid phosphatase, EC 3.1.3.4
   H2O + 1,2-dianteisopentadecanoyl-sn-glycerol 3-phosphate → Phosphate + H+ + 1,2-Dianteisopentadecanoyl-sn-glycerol  (cytosol)

154. anteisopentadecanoyl-Diacylglycerol kinase, EC 2.7.1.107
   ATP + 1,2-Dianteisopentadecanoyl-sn-glycerol → ADP + 1,2-dianteisopentadecanoyl-sn-glycerol 3-phosphate  (cytosol)

155. isohexadecanoyl-glycerol-3-phosphate O-acyltransferase, EC 2.3.1.15
   Glycerol-3-phosphate + fa6coa → CoA + 1-isohexadecanoyl-sn-glycerol 3-phosphate  (cytosol)

156. isohexadecanoyl-1-acylglycerol-3-phosphate O-acyltransferase, EC 2.3.1.51
   fa6coa + 1-isohexadecanoyl-sn-glycerol 3-phosphate → CoA + 1,2-diisohexadecanoyl-sn-glycerol 3-phosphate  (cytosol)

157. isohexadecanoyl-phosphatidic acid phosphatase, EC 3.1.3.4
   H2O + 1,2-diisohexadecanoyl-sn-glycerol 3-phosphate → Phosphate + H+ + 1,2-Diisohexadecanoyl-sn-glycerol  (cytosol)

158. isohexadecanoyl-Diacylglycerol kinase, EC 2.7.1.107
   ATP + 1,2-Diisohexadecanoyl-sn-glycerol → ADP + 1,2-diisohexadecanoyl-sn-glycerol 3-phosphate  (cytosol)

159. fatty-acid-CoA ligase (octadecanoate transport via vectoral Co-A coupling), EC 6.2.1.3
   ATP + CoA + H+ + ocdca → PPi + AMP + strcoa  (cytosol)

160. stearoyl-1-acylglycerol-3-phosphate O-acyltransferase, EC 2.3.1.51
   strcoa + 1-octadecanoyl-sn-glycerol 3-phosphate → CoA + 1,2-dioctadecanoyl-sn-glycerol 3-phosphate  (cytosol)

161. fatty-acid-CoA ligase (hexadecenoate transport via vectoral Co-A coupling), EC 6.2.1.3
   ATP + CoA + H+ + hexadecenoate → PPi + AMP + Hexadecenoyl-CoA  (cytosol)

162. myristoyl-1-acylglycerol-3-phosphate O-acyltransferase, EC 2.3.1.51
   Myristoyl-CoA + 1-tetradecanoyl-sn-glycerol 3-phosphate → CoA + 1,2-ditetradecanoyl-sn-glycerol 3-phosphate  (cytosol)

163. Phosphatidate phosphatase (n-C14:0), EC 3.1.3.4
   H2O + 1,2-ditetradecanoyl-sn-glycerol 3-phosphate → Phosphate + H+ + 1,2-Diacyl-sn-glycerol ditetradecanoyl  (cytosol)

164. diacylglycerol kinase (n-C14:0), EC 2.7.1.107
   ATP + 1,2-Diacyl-sn-glycerol ditetradecanoyl → ADP + 1,2-ditetradecanoyl-sn-glycerol 3-phosphate  (cytosol)

165. fatty-acid-CoA ligase (octadecenoate transport via vectoral Co-A coupling), EC 6.2.1.3
   ATP + CoA + H+ + octadecenoate → PPi + AMP + Octadecenoyl-CoA  (cytosol)

166. Lysophospholipase L1 (2-acylglycerophosphotidate, n-C14:1) (periplasm), EC 3.1.1.5
   H2O + 1-tetradec-7-enoyl-sn-glycerol 3-phosphate → H+ + Glycerol-3-phosphate + tetradecenoate  (cytosol)

167. fatty-acid-CoA ligase (tetradecenoate transport via vectoral Co-A coupling), EC 6.2.1.3
   ATP + CoA + H+ + tetradecenoate → PPi + AMP + Tetradecenoyl-CoA  (cytosol)

168. Phosphatidate phosphatase (n-C18:1), EC 3.1.3.4
   H2O + 1,2-dioctadec-11-enoyl-sn-glycerol 3-phosphate → Phosphate + H+ + 1,2-Diacyl-sn-glycerol dioctadec-11-enoyl  (cytosol)

169. diacylglycerol kinase (n-C18:1), EC 2.7.1.107
   ATP + 1,2-Diacyl-sn-glycerol dioctadec-11-enoyl → ADP + 1,2-dioctadec-11-enoyl-sn-glycerol 3-phosphate  (cytosol)

170. Phosphatidate phosphatase (n-C14:1), EC 3.1.3.4
   H2O + 1,2-ditetradec-7-enoyl-sn-glycerol 3-phosphate → Phosphate + H+ + 1,2-Diacyl-sn-glycerol ditetradec-7-enoyl  (cytosol)

171. diacylglycerol kinase (n-C14:1), EC 2.7.1.107
   ATP + 1,2-Diacyl-sn-glycerol ditetradec-7-enoyl → ADP + 1,2-ditetradec-7-enoyl-sn-glycerol 3-phosphate  (cytosol)

172. 1-tetradecanoyl-sn-glycerol 3-phosphate O-acyltransferase (n-C12:0), EC 2.3.1.51
   Dodecanoyl-ACP + 1-dodecanoyl-sn-glycerol 3-phosphate → ACP + 1,2-didodecanoyl-sn-glycerol 3-phosphate  (cytosol)

173. Phosphatidate phosphatase (n-C12:0), EC 3.1.3.4
   H2O + 1,2-didodecanoyl-sn-glycerol 3-phosphate → Phosphate + H+ + 1,2-Diacyl-sn-glycerol didodecanoyl  (cytosol)

174. diacylglycerol kinase (n-C12:0), EC 2.7.1.107
   ATP + 1,2-Diacyl-sn-glycerol didodecanoyl → ADP + 1,2-didodecanoyl-sn-glycerol 3-phosphate  (cytosol)

175. Lysophospholipase L1 (2-acylglycerophosphotidate, n-C12:0) (periplasm), EC 3.1.1.5
   H2O + 1-dodecanoyl-sn-glycerol 3-phosphate → H+ + Glycerol-3-phosphate + ddca  (cytosol)

176. fatty-acid-CoA ligase (dodecanoate transport via vectoral Co-A coupling), EC 6.2.1.3
   ATP + CoA + H+ + ddca → PPi + AMP + Lauroyl-CoA  (cytosol)

177. Glycerone phosphate phosphohydrolase (alkaline optimum), EC 3.1.3.1
   H2O + Glycerone-phosphate → Phosphate + H+ + Glycerone  (cytosol)

178. 2-Methylpropanoyl-CoA CoA-carbonylmutase, EC 5.4.99.13
   Isobutyryl-CoA ⇌ Butyryl-CoA  (cytosol)

179. sn-Glycero-3-phospho-1-inositol glycerophosphohydrolase, EC 3.1.4.44, 3.1.4.46
   H2O + sn-glycero-3-Phospho-1-inositol → Glycerol-3-phosphate + L-Inositol  (cytosol)

180. 5-Methyltetrahyfrofolate:(acceptor) oxidoreductase, EC 1.5.1.20, 1.7.99.5
   5-10-Methylenetetrahydrofolate + FADH2 ⇌ FAD + 5-Methyltetrahydrofolate  (cytosol)

181. Phenol sulfate sulfohydrolase, EC 3.1.6.1
   H2O + Arylsulfate → Sulfate + H+ + Phenol  (cytosol)

182. S-(5-deoxy-D-ribos-5-yl)-L-homocysteine homocysteine-lyase, EC 4.4.1.21
   H2O + S-Ribosylhomocysteine → D-Ribose + Homocysteine  (cytosol)

183. citrate hydro-lyase, EC 4.2.1.3
   Citrate ⇌ Isocitrate  (cytosol)

184. ATP:cellobiose 6-phosphotransferase, EC 2.7.1.85
   ATP + CELB → ADP + cellobiose 6-phoshate  (cytosol)

185. 6-Phospho-beta-D-glucosyl-(1,4)-D-gluxose glucohydrolase, EC 3.2.1.86
   H2O + cellobiose 6-phoshate → D-Glucose + D-glucose-6-phosphate  (cytosol)

186. Amylomaltase (maltohexaose), EC 2.4.1.25
   Maltose + Maltohexaose ⇌ D-Glucose + Maltoheptaose  (cytosol)

187. Glucokinase, EC 2.7.1.2
   ATP + D-Glucose → ADP + beta-D-Glucose 6-phosphate  (cytosol)

188. beta-glucosidase (methyl-alpha-D-glucoside), EC 3.2.1.21
   H2O + alpha-Methyl-D-glucoside ⇌ D-Glucose + Methanol  (cytosol)

189. beta-glucosidase, EC 3.2.1.21
   H2O + beta-Methylglucoside ⇌ D-Glucose + Methanol  (cytosol)

190. Protein-L-glutamate-O4-methyl-ester acylhydrolase, EC 3.1.1.61
   H2O + Protein glutamate methyl ester ⇌ H+ + Methanol + Protein glutamate  (cytosol)

191. S-Adenosyl-L-methionine:protein-L-glutamate O-methyltransferase, EC 2.1.1.80
   S-Adenosyl-L-methionine + Protein glutamate → S-Adenosyl-homocysteine + Protein glutamate methyl ester  (cytosol)

192. uroporphyrinogen methyltransferase, EC 2.1.1.107
   2 S-Adenosyl-L-methionine + UroporphyrinogenIII ⇌ 2 S-Adenosyl-homocysteine + 4 H+ + Sirohydrochlorin  (cytosol)

193. sirohydrochlorin ferrochelatase
   Fe2+ + Sirohydrochlorin ⇌ 2 H+ + Siroheme  (cytosol)

194. rxn11511, EC 3.5.-.-
   H2O + Fructoselysine 6-phosphate ⇌ L-Lysine + D-glucose-6-phosphate  (cytosol)

195. Lysyl-tRNA synthetase, EC 6.1.1.6
   ATP + L-Lysine + H+ + tRNA(Lys) → PPi + AMP + L-Lysine-tRNA (Lys)  (cytosol)

196. Lactose 6-phosphate galactohydrolase, EC 3.2.1.23
   H2O + Lactose-6-phosphate → Phosphate + H+ + LACT  (cytosol)

197. Lactose galactohydrolase, EC 3.2.1.108, 3.2.1.23
   H2O + LACT → D-Glucose + Galactose  (cytosol)

198. aldose-1-epimerase, EC 5.1.3.3
   beta D-Galactose ⇌ Galactose  (cytosol)

199. butanoate:NAD+ delta2-oxidoreductase, EC 1.3.1.31
   NADH + H+ + 2-Butenoate → NAD + Butyrate  (cytosol)

200. N-Acyl-O-acetylneuraminate O-acetylesterase, EC 3.1.1.53
   H2O + N-Acetyl-O-acetylneuraminate → Acetate + H+ + Neu5Ac  (cytosol)

201. Pyrimidine-5'-nucleotide phosphoribo(deoxyribo)hydrolase, EC 3.2.2.10
   H2O + Pyrimidine 5'-nucleotide → 3 H+ + ribose-5-phosphate + Pyrimidine  (cytosol)

202. Pyrimidine-nucleoside:orthophosphate alpha-D-ribosyltransferase, EC 2.4.2.2
   Phosphate + N-D-Ribosylpyrimidine ⇌ Pyrimidine + Ribose 1-phosphate  (cytosol)

203. Purine nucleoside:orthophosphate ribosyltransferase, EC 2.4.2.1
   Phosphate + H+ + Nebularine ⇌ Purine + Ribose 1-phosphate  (cytosol)

204. Shikimate:NADP+ 5-oxidoreductase, EC 1.1.1.25
   NADPH + H+ + 5-Dehydroshikimate → NADP + Shikimate  (cytosol)

205. L-Arabinono-1,5-lactone lactonohydrolase, EC 3.1.1.17
   H2O + L-Arabinono-1,5-lactone → H+ + L-Arabinonate  (cytosol)

206. 2-Acyl-sn-glycero-3-phosphocholine acylhydrolase, EC 3.1.1.5
   H2O + 3-Lysolecithin → Carboxylic acid + H+ + Glycerophosphocholine  (cytosol)

207. (R)-10-Hydroxystearate 10-hydro-lyase, EC 4.2.1.53
   H2O + Oleate → (R)-10-Hydroxystearate  (cytosol)

208. dTDPglucose 4-epimerase, EC 5.1.3.2
   dTDPglucose ⇌ dTDP-galactose  (cytosol)

209. 2-Acetolactate methylmutase, EC 5.4.99.3, 1.1.1.86
   2-Oxo-3-hydroxyisovalerate → ALCTT  (cytosol)